MegaModel for ASV00001;seqs=10697401;samples=1978 from 2 members (ModelSEED/MicrobiomeNotebooks), a genome-scale metabolic model of an organism or community that the file does not name: subsystems with one or two reactions
The model file names no subsystems; reactions are grouped by the subsystem or pathway that their identifiers have in BiGG, VMH, KEGG or MetaCyc, so a group may be only a fragment of its pathway.

Lysine metabolism
1. L,L-diaminopimelate aminotransferase, EC 2.6.1.83
   LL-2,6-Diaminoheptanedioate + 2-Oxoglutarate ⇌ L-glutamate + H2O + 2,3,4,5-Tetrahydrodipicolinate + H+  (cytosol)
   Genes: ADH70_RS18800
2. L-2-Amino-6-oxopimelate conversion to 2,3,4,5-Tetrahydrodipicolinate (spontaneous)
   L-2-Amino-6-oxopimelate → H2O + H+ + 2,3,4,5-Tetrahydrodipicolinate  (cytosol)

Aminobenzoate degradation
1. 4-Nitrophenyl phosphate phosphohydrolase, EC 3.1.3.1, 3.1.3.2, 3.1.3.41
   4-nitrophenyl phosphate(2-) + H2O → 4-Hydroxynitrobenzene, p-Nitrophenol + H+ + phosphate  (cytosol)
   Genes: ADH70_RS15450

Purine catabolism
1. 5aizc decarboxylase, EC 4.1.1.21
   5-amino-1-(5-phospho-D-ribosyl)imidazole-4-carboxylate + H+ → 5-amino-1-(5-phospho-D-ribosyl)imidazole + CO2  (cytosol)
   Genes: (ADH70_RS09440 and unknown gene) or ADH70_RS09440
2. Xanthine:NAD+ Oxidoreductase, EC 1.17.1.4
   H2O + NAD+ + Xanthine → Urate + H+ + NADH  (cytosol)
   Genes: (ADH70_RS01945 or ADH70_RS14790 or ADH70_RS09015 or ADH70_RS06375) and (ADH70_RS10920 or ADH70_RS06370 or ADH70_RS01940 or ADH70_RS20510 or ADH70_RS09010) and (ADH70_RS09020 or ADH70_RS10920 or ADH70_RS20510 or ADH70_RS01950 or ADH70_RS06365)

Energy Production and Conversion
1. Salicin 6 phosphate glucohydrolase, EC 3.2.1.86
   H2O + Salicin 6-phosphate → beta-D-glucose 6-phosphate + 2-(Hydroxymethyl)phenol  (cytosol)
   Genes: ADH70_RS19370
2. pyruvatethiamin diphosphate acetaldehydetransferase, EC 2.2.1.6
   H+ + Pyruvate + Thiamine diphosphate → CO2 + Hydroxy ethyl Thiamin diphosphate  (cytosol)
   Genes: (ADH70_RS11690 or ADH70_RS06930) and (ADH70_RS02510 or ADH70_RS11685)

Propanoate metabolism
1. Acetoacetyl Coenzyme A:Acetate Coa-Transferase, EC 6.2.1.16
   Acetoacetate + ATP + CoA → Acetoacetyl-CoA + AMP + Diphosphate  (cytosol)
   Genes: unknown gene and (ADH70_RS12270 or ADH70_RS05535)

beta-Alanine metabolism
1. 4-Aminobutyraldehyde:nad[c]+ oxidoreductase, EC 1.2.1.3
   4-Aminobutanal + H2O + NADP+ ⇌ 4-Aminobutanoate + 2 H+ + NADPH  (cytosol)
   Genes: ADH70_RS08425
2. Beta-Aminopropion Aldehyde:NAD+ Oxidoreductase
   beta-Aminopropion aldehyde + H2O + NAD+ → beta-alanine + 2 H+ + NADH  (cytosol)
   Genes: ADH70_RS08425

UREA CYCLE
1. Acetylornithine deacetylase, reversible, EC 3.5.1.14, 3.5.1.16
   N(2)-acetyl-L-ornithine + H2O ⇌ Ornithine + Acetate  (cytosol)
   Genes: ADH70_RS10940 or ADH70_RS16585

Pyruvate Met
1. acylphosphatase (2), EC 3.6.1.7
   Acetyl phosphate + H2O → Acetate + H+ + phosphate  (cytosol)
   Genes: ADH70_RS13190

Vitamin B12 metabolism
1. Adenosyl cobinamide kinase (GTP), EC 2.7.1.156
   Adenosyl cobinamide + GTP → GDP + Adenosyl cobinamide phosphate + H+  (cytosol)
   Genes: ADH70_RS03940
2. threonine-phosphate decarboxylase, EC 4.1.1.81
   L-Threonine O-3-phosphate + H+ → D-1-Aminopropan-2-ol O-phosphate + CO2  (cytosol)
   Genes: ADH70_RS03965

Phosphonate and phosphinate metabolism
1. 2 aminoethylphosphonate pyruvate transaminase, EC 2.6.1.37
   (2-Aminoethyl)phosphonate + Pyruvate → L-alanine + Phosphonoacetaldehyde  (cytosol)
   Genes: ADH70_RS18915

Aminosugars metabolism
1. Hexosaminidase, EC 3.2.1.52
   N,N-diacetylchitobiose + H2O ⇌ 2 N-acetyl-D-glucosamine  (cytosol)
   Genes: ADH70_RS16415
2. UDP-N-Acetylglucosamine 4-Epimerase, EC 5.1.3.7
   UDP-N-acetyl-alpha-D-glucosamine(2-) ⇌ UDP-N-acetyl-D-galactosamine(2-)  (cytosol)
   Genes: ADH70_RS00205 or ADH70_RS20830 or ADH70_RS23305

Thiamine metabolism
1. 4-amino-5-hydroxymethyl-2-methylpyrimidine synthetase
   5-amino-1-(5-phospho-D-ribosyl)imidazole + H2O → 4-Amino-5-hydroxymethyl-2-methylpyrimidine + glycolaldehyde + 0.5 O2 + phosphate  (cytosol)
   Genes: ADH70_RS19595
2. Thiamin Pyrophosphokinase (Ec 2.7.6.2)
   ATP + Thiamin → AMP + H+ + Thiamine diphosphate  (cytosol)
   Genes: ADH70_RS00960

Ubiquinone and other terpenoid-quinone biosynthesis
1. S-adenosylmethione:2-demthylmenaquinone methyltransferase (menaquinone 7), reversed, EC 2.1.1.163
   Menaquinone 7 + S-Adenosyl-L-homocysteine + H+ → 2-Demethylmenaquinone 7 + S-Adenosyl-L-methionine  (cytosol)

Phenylalanine, tyrosine and tryptophan biosynthesis
1. anthranilate synthase 2, EC 4.1.3.27
   chorismate + Ammonium → anthranilate + H2O + H+ + Pyruvate  (cytosol)
   Genes: unknown gene and ADH70_RS04215
2. phosphoribosylanthranilate isomerase, EC 5.3.1.24
   N-(5-Phospho-D-ribosyl)anthranilate ⇌ 1-(2-Carboxyphenylamino)-1-deoxy-D-ribulose 5-phosphate  (cytosol)
   Genes: ADH70_RS04230

Plant polysaccharide degradation
1. arabinotriose arabinosidase, EC 3.2.1.55
   Arabinotriose + 2 H2O → 3 L-arabinose  (extracellular space)
   Genes: ADH70_RS14820 or ADH70_RS21565 or ADH70_RS14845 or ADH70_RS01100
2. a-galactosidase (stachyose), EC 3.2.1.22
   Stachyose + H2O ⇌ D-Galactose + Raffinose  (cytosol)
   Genes: ADH70_RS17945 or ADH70_RS19785 or ADH70_RS18110 or ADH70_RS18210 or ADH70_RS05965 or ADH70_RS13100 or ADH70_RS17920

Urea cycle/amino group metabolism
1. Arginase, EC 3.5.3.1
   L-arginine + H2O → Urea + Ornithine  (cytosol)
   Genes: ADH70_RS04145

Respiration
1. ATP synthase (four protons for one ATP), EC 3.6.3.14
   ADP [cytosol] + 4 H+ [extracellular space] + phosphate [cytosol] → ATP [cytosol] + H2O [cytosol] + 3 H+ [cytosol]
   Genes: unknown gene and ADH70_RS07215 and unknown genes and ADH70_RS07220 and (ADH70_RS14265 or ADH70_RS03085) and ADH70_RS07225 and ADH70_RS07230 and unknown gene

Biotin metabolism
1. biotin-carboxyl-carrier-protein:carbon-dioxide ligase (ADP-forming)
   Holocarboxylase (biotin covalent bound to Lys residue of apoC) + ATP + Bicarbonate → ADP + Carboxybiotin-carboxyl-carrier protein + H+ + phosphate  (cytosol)
   Genes: ADH70_RS01865 and (ADH70_RS17670 or ADH70_RS13345) and ADH70_RS01875 and unknown gene

Butanoate metabolism
1. Butyrate kinase, reversible, EC 2.7.2.7
   Butyrate + ATP ⇌ Butanoyl phosphate + ADP  (cytosol)
   Genes: ADH70_RS16015

Transport, Inner Membrane
1. cellobiose transport via PEPPyr PTS
   cellobiose [extracellular space] + Phosphoenolpyruvate [cytosol] → 6-Phospho-beta-D-glucosyl-(1,4)-D-glucose [cytosol] + Pyruvate [cytosol]
   Genes: unknown gene and ADH70_RS08505

Alternate Carbon and Nitrogen source, Amines and Polyamines Metabolism
1. Choline sulfate sulfohydrolase, EC 3.1.6.6
   Choline sulfate + H2O → Choline + sulfate + H+  (cytosol)
   Genes: ADH70_RS10720

Methane metabolism
1. Coenzyme B:coenzyme M:methanophenazine oxidoreductase, EC 1.8.98.1
   CoM-S-S-CoB + Dihydromethanophenazine ⇌ Coenzyme B + Coenzyme M + Methanophenazine  (cytosol)
   Genes: ADH70_RS15275 or ADH70_RS15270 or ADH70_RS15265

Wood Ljungadhl Pathway
1. CODH/Acetyl-CoA synthase (Wood-Ljundahl), EC 2.3.1.169
   Reduced ferredoxin + Methylcorrinoid iron sulfur protein + CO2 + CoA → Corrinoid Iron sulfur protein + Oxidized ferredoxin + Acetyl-CoA + H2O + H+  (cytosol)
2. Methyltetrahydrofolate:corrinoid/iron-sulfur protein methyltransferase (MeTr), EC 2.1.1.258
   5-Methyltetrahydrofolate + Corrinoid Iron sulfur protein ⇌ Methylcorrinoid iron sulfur protein + 5,6,7,8-Tetrahydrofolate  (cytosol)

Pyrimidine metabolism
1. DCMP Deaminase, EC 3.5.4.12
   dCMP + H2O + H+ ⇌ dUMP + Ammonium  (cytosol)
   Genes: ADH70_RS11865
2. uridine kinase (ITP:Uridine), EC 2.7.1.48
   ITP(3-) + Uridine → H+ + IDP(3-) + UMP  (cytosol)
   Genes: ADH70_RS03210

Coenzymes and prosthetic groups
1. 1,4-dihydroxy-2-naphthoate polyprenyltransferase, EC 2.5.1.74
   2-Demethylmenaquinone 7 + CO2 + NADH + Diphosphate → all-trans-Heptaprenyl diphosphate + 1,4-Dihydroxy-2-naphthoate + NAD+  (cytosol)

Folate biosynthesis
1. dihydropteroate synthase, EC 2.5.1.15
   2-Amino-4-hydroxy-6-hydroxymethyl-7,8-dihydropteridine + 4-Aminobenzoate → Dihydropteroate + H2O  (cytosol)
   Genes: ADH70_RS13280

Inositol Metabolism
1. D-2,3-Diketo 4-deoxy-epi-inositol dehydratase, EC 3.7.1
   D-2,3-Diketo 4-deoxy-epi-inositol + H2O → 2-deoxy-5-keto-D-gluconic acid + H+  (cytosol)
   Genes: ADH70_RS22035
2. methylmalonate-semialdehyde dehydrogenase (malonic semialdehyde), EC 1.2.1.27
   CoA + 3-oxopropanoate + NAD+ → Acetyl-CoA + CO2 + NADH  (cytosol)
   Genes: ADH70_RS10560

COA SYNTHESIS
1. 2 dehydropantoate 2 reductase, EC 1.1.1.169
   2-Dehydropantoate + H+ + NADPH ⇌ (R)-Pantoate + NADP+  (cytosol)
   Genes: ADH70_RS06925 or ADH70_RS03245
2. Phosphopantetheine Adenylyltransferase (Ec 2.7.7.3)
   ATP + H+ + Pantetheine 4-phosphate → Dephospho-CoA + Diphosphate  (cytosol)
   Genes: ADH70_RS04450

Fatty acid activation
1. Fatty-Acid- Coenzyme A Ligase (Hexadecenoate)
   Hexadecenoate (n-C16:1) + ATP + CoA ⇌ Hexadecenoyl-CoA (n-C16:1CoA) + AMP + Diphosphate  (cytosol)
   Genes: ADH70_RS05535 or ADH70_RS12270

Cholesterol metabolism
1. Farnesyltranstransferase, EC 2.5.1.29
   Farnesyl diphosphate + Isopentenyl diphosphate → 2-trans,6-trans,10-trans-geranylgeranyl diphosphate(3-) + Diphosphate  (cytosol)
   Genes: ADH70_RS04345

N-Glycan biosynthesis
1. Farnesyltranstransferase (Trans, Trans, Cis-Geranylgeranyl Diphosphate-Generating), EC 2.5.1.-
   Farnesyl diphosphate + Isopentenyl diphosphate → trans,trans,cis-Geranylgeranyl diphosphate + Diphosphate  (cytosol)
   Genes: ADH70_RS03040

Teichoic acid biosynthesis
1. glycerol-3-phosphate cytidylyltransferase, EC 2.7.7.39
   CTP + Glycerol 3-phosphate + H+ → CDPglycerol + Diphosphate  (cytosol)
   Genes: ADH70_RS00820
2. trans-hexaprenyltranstransferase, EC 2.5.1.30
   all-trans-Hexaprenyl diphosphate + Isopentenyl diphosphate → all-trans-Heptaprenyl diphosphate + Diphosphate  (cytosol)
   Genes: ADH70_RS04345 and unknown gene

Purine synthesis
1. phosphoribosylglycinamide synthetase, EC 6.3.4.13
   ATP + Glycine + 5-Phospho-beta-D-ribosylamine → ADP + N1-(5-Phospho-D-ribosyl)glycinamide + H+ + phosphate  (cytosol)
   Genes: ADH70_RS09425
2. phosphoribosylglycinamide formyltransferase, irreversible, EC 2.1.2.2
   N1-(5-Phospho-D-ribosyl)glycinamide + 10-Formyltetrahydrofolate → N2-Formyl-N1-(5-phospho-D-ribosyl)glycinamide + H+ + 5,6,7,8-Tetrahydrofolate  (cytosol)
   Genes: ADH70_RS09430

Glutathione metabolism
1. Gamma-glutamyltransferase, EC 2.3.2.2
   L-cysteinylglycine + L-glutamate → Reduced glutathione + H2O  (cytosol)

Lipopolysaccharide biosynthesis
1. Glucosyltransferase IV, reversible, EC 2.4.1.-
   Sucrose + phosphate ⇌ D-Fructose + D-Glucose 1-phosphate  (cytosol)
   Genes: ADH70_RS18275
2. dTDP-4-dehydrorhamnose reductase, reversible, EC 1.1.1.133
   dTDP-4-dehydro-6-deoxy-L-mannose(2-) + H+ + NADPH ⇌ dTDP-L-rhamnose + NADP+  (cytosol)
   Genes: ADH70_RS03700

Peptidoglycan biosynthesis
1. glutamine synthetase (uaagmda), EC 6.3.1.2
   Undecaprenyl-diphospho-N-acetylmuramoyl-(N-acetylglucosamine)-L-ala-D-glu-meso-2,6-diaminopimeloyl-D-ala-D-ala + ATP + Ammonium → Undecaprenyl-diphospho-N-acetylmuramoyl-(N-acetylglucosamine)-L-alanyl-D-glutaminyl-meso-2,6-diaminopimeloyl-D-alanyl-D-alanine + ADP + H+ + phosphate  (cytosol)
   Genes: ADH70_RS20255 or ADH70_RS18790

Alternate Carbon and Nitrogen source, Dipeptide Metabolism
1. Hydrolysis of Glycylphenylalanine, EC 3.4.11.2
   Glycylphenylalanine + H2O ⇌ L-phenylalanine + Glycine  (cytosol)
   Genes: ADH70_RS14025 or ADH70_RS11630 or ADH70_RS22390 or ADH70_RS14295 or ADH70_RS04470

Purine metabolism
1. Guanosine ribohydrolase, EC 3.2.2.1
   Guanosine + H2O → Guanine + D-ribose  (cytosol)
   Genes: ADH70_RS08245 or ADH70_RS15205 or ADH70_RS08240

Amino acids and related molecules
1. Histidinol-phosphate aminotransferase (EC 2.6.1.9)
   2-Oxoglutarate + L-Histidinol phosphate ⇌ 3-(Imidazol-4-yl)-2-oxopropyl phosphate + L-glutamate  (cytosol)
   Genes: unknown gene and ADH70_RS19725

Central Metabolism
1. inositol 2 dehydrogenase, EC 1.1.1.18
   myo-inositol + NAD+ → 2-Inosose + H+ + NADH  (cytosol)
   Genes: ADH70_RS13805 or ADH70_RS19790 or ADH70_RS22065 or ADH70_RS13825 or ADH70_RS00400 or ADH70_RS00250 or ADH70_RS23825
2. Pyruvate,phosphate dikinase., EC 2.7.9.1
   ATP + phosphate + Pyruvate → AMP + H+ + Phosphoenolpyruvate + Diphosphate  (cytosol)
   Genes: ADH70_RS01600

Phenylalanine metabolism
1. L-arogenate:2-oxoglutarate aminotransferase, EC 2.6.1.57
   L-Arogenate + Oxaloacetate ⇌ Prephenate + L-aspartate  (cytosol)
   Genes: ADH70_RS21790

Anaplerotic Reactions
1. Malic Enzyme (NADP), EC 1.1.1.40
   L-malate + NADP+ → CO2 + NADPH + Pyruvate  (cytosol)
   Genes: ADH70_RS20115 or ADH70_RS10220
2. Inorganic Diphosphatase, EC 3.6.1.1
   H2O + Diphosphate → H+ + 2 phosphate  (cytosol)
   Genes: ADH70_RS18965

Oxidoreduction of electron transfer metabolites
1. NADH dehydrogenase (ubiquinone-8 & 3.5 protons), EC 1.6.5.3
   4.5 H+ [cytosol] + NADH [cytosol] + Ubiquinone-8 [cytosol] → 3.5 H+ [extracellular space] + NAD+ [cytosol] + Ubiquinol-8 [cytosol]
   Genes: ADH70_RS13630 or ADH70_RS00885

Nucleotides and nucleic acids
1. NAD kinase (dTTP), EC 2.7.1.23
   dTTP + NAD+ → dTDP + H+ + NADP+  (cytosol)
   Genes: ADH70_RS02125

Nicotinate and nicotinamide metabolism
1. NAPRTase, EC 2.4.2.11
   Nicotinate + H+ + 5-Phospho-alpha-D-ribose 1-diphosphate → Nicotinate D-ribonucleotide + Diphosphate  (cytosol)
   Genes: ADH70_RS17875

Naphthalene degradation
1. Spore photoproduct lyase (EC 4.1.99.-)
   2-Methylnaphthalene + Fumarate → Naphthyl-2-methyl-succinic acid  (cytosol)
   Genes: ADH70_RS07890

Vitamin B2 metabolism
1. 5-Nucleotidase (dTMP), EC 3.1.3.35, 3.1.3.5, 3.1.3.89
   NMN + H2O → N-Ribosylnicotinamide + phosphate  (cytosol)
   Genes: ADH70_RS21200

Nitrogen metabolism
1. Nitrite reductase (NADP), EC 1.7.1.4
   5 H+ + 3 NADPH + Nitrite → 2 H2O + 3 NADP+ + Ammonium  (cytosol)
   Genes: ADH70_RS04190 or ADH70_RS04195

Valine, leucine and isoleucine degradation
1. 2-oxoisovalerate dehydrogenase (acylating; 4-methyl-2-oxopentaoate), EC 1.2.1.25
   4-methyl-2-oxopentanoate + CoA + NAD+ ⇌ CO2 + Isovaleryl-CoA + NADH  (cytosol)
2. 2-oxoisovalerate dehydrogenase (acylating; 3-methyl-2-oxopentanoate), EC 1.2.1.25
   3-methyl-2-oxopentanoate + CoA + NAD+ → 2-methylbutanoyl-CoA(4-) + CO2 + NADH  (cytosol)

Pyrimidine synthesis
1. Orotidine-5-phosphate pyrophosphate phosphoribosyltransferase, EC 2.4.2.10
   Orotate + 5-Phospho-alpha-D-ribose 1-diphosphate → Orotidine 5-phosphate + Diphosphate  (cytosol)
   Genes: ADH70_RS09465

aminophosphonate metabolism
1. phosphonoacetaldehyde hydrolase, EC 3.11.1.1
   H2O + Phosphonoacetaldehyde → Acetaldehyde + phosphate  (cytosol)
   Genes: ADH70_RS18920

Cofactor biosynthesis: Vitamin B12
1. precorrin-8X methylmutase, EC 5.4.1.2
   Precorrin 8 + H+ → Hydrogenobyrinate  (cytosol)
   Genes: ADH70_RS03975

CoA Biosynthesis
1. Phosphopantothenate-Cysteine Ligase, EC 6.3.2.-, 6.3.2.5
   D-4-Phosphopantothenate + ATP + L-cysteine → N-((R)-4-Phosphopantothenoyl)-L-cysteine + AMP + H+ + Diphosphate  (cytosol)

ATP-driven transport
1. raffinose transport via ABC system (import)
   ATP [cytosol] + H2O [cytosol] + Raffinose [extracellular space] → Raffinose [cytosol] + ADP [cytosol] + H+ [cytosol] + phosphate [cytosol]

Raffinose Metabolism
1. raffinose hydrolyzing enzyme, EC 3.2.1.26
   H2O + Raffinose → D-Fructose + Melibiose  (cytosol)
   Genes: ADH70_RS00330 or ADH70_RS01525 or ADH70_RS21095

Biosynthesis of siderophore group nonribosomal peptides
1. Isochorismate pyruvate-lyase (salicylate-forming), EC 4.1.99.-
   Isochorismate → Salicylic acid, o-Hydroxybenzoic acid + Pyruvate  (cytosol)
   Genes: ADH70_RS07890

PEP-dependent transporter
1. D sorbitol transport via PEPPyr PTS
   Phosphoenolpyruvate [cytosol] + D-glucitol [extracellular space] → D-Sorbitol 6-phosphate [cytosol] + Pyruvate [cytosol]
   Genes: unknown genes and ADH70_RS19830 and unknown genes

Selenoamino acid metabolism
1. Selenophosphate Synthase, EC 2.7.9.3
   Selenide + ATP + H2O → Selenophosphate + AMP + phosphate  (cytosol)
   Genes: ADH70_RS11535

ROS Detoxification
1. Superoxide Dismutase, EC 1.15.1.1
   2 superoxide + 2 H+ → Hydrogen peroxide + O2  (cytosol)
   Genes: ADH70_RS01700

Cell wall
1. teichuronic acid n=45 unlinked GalNAc-GlcA repeated
   45 UDP-D-glucuronate + 45 UDP-N-acetyl-D-galactosamine(2-) ⇌ teichuronic acid (GlcA + GalNac, 45 repeating unit) + 45 H+ + 45 UDP + 45 UMP  (cytosol)
   Genes: unknown genes and ADH70_RS00815 and unknown gene

Cofactor and Prosthetic Group Metabolism
1. hydrogen peroxide reductase (thioredoxin), EC 1.11.1.7
   Hydrogen peroxide + Reduced thioredoxin → 2 H2O + Oxidized thioredoxin  (cytosol)
   Genes: ADH70_RS08800 or ADH70_RS07265

Sulfur metabolism
1. Thioredoxin reductase (EC 1.8.1.9)
   H+ + NADPH + Oxidized thioredoxin ⇌ NADP+ + Reduced thioredoxin  (cytosol)
   Genes: ADH70_RS07260 or ADH70_RS08795 or ADH70_RS19870

Tryptophan metabolism
1. (1S,2R)-1-C-(indol-3-yl)glycerol 3-phosphate, EC 4.2.1.20
   C-(3-Indolyl)-glycerol 3-phosphate ⇌ Glyceraldehyde 3-phosphate + Indole  (cytosol)
   Genes: ADH70_RS04235 and ADH70_RS04240

Citrate cycle (TCA cycle)
1. Isocitrate:NADP+ Oxidoreductase (Decarboxylating) Ec:1.1.1.42
   Isocitrate + NADP+ ⇌ oxalatosuccinate(3-) + H+ + NADPH  (cytosol)
   Genes: ADH70_RS06185
2. Oxalosuccinate:NADP+ Oxidoreductase (Decarboxylating) Ec:1.1.1.42
   oxalatosuccinate(3-) + H+ → 2-Oxoglutarate + CO2  (cytosol)
   Genes: ADH70_RS06185